output_orthofinder_from_UTI89 (PaulineGHG/aucomana): coenzyme A biosynthesis II (eukaryotic)
Organism: an organism or community that the file does not name
3 reactions and 3 genes.

1. flavoprotein affecting synthesis of DNA and pantothenate metabolism (P-PANTOCYSDECARB-RXN)
   H+ + (R)-4'-phosphopantothenoyl-L-cysteine → 4'-phosphopantetheine + CO2  (cytosol)
   Genes: SF3678

2. phosphopantetheine adenylyltransferase (PANTEPADENYLYLTRAN-RXN)
   H+ + 4'-phosphopantetheine + ATP → 3'-dephospho-CoA + diphosphate  (cytosol)
   Genes: SF3673

3. dephospho-CoA kinase (DEPHOSPHOCOAKIN-RXN)
   3'-dephospho-CoA + ATP → H+ + CoA + ADP  (cytosol)
   Genes: SF0100

Genes: SF0100, SF3678, SF3673